One subsystem of AGORA2 Streptococcus agalactiae GB00300, a genome-scale metabolic model of Streptococcus agalactiae GB00300, version 2.01: 19 reactions and 28 genes.

reaction | equation | compartment | EC | gene rule | PMID
1-Pyrroline-4-hydroxy-2-carboxylate aminohydrolase (decyclizing) | 1-Pyrroline-4-hydroxy-2-carboxylate + H2O + H+ <-> 2,5-Dioxopentanoate + Ammonium | cytosol | 3.5.4.22 | SAG0324_RS118285 | -
5-deoxyadenosine nuclosidase | 5-Deoxyadenosine + H2O -> 5-deoxyribose + Adenine | cytosol | - | - | -
Adenosylmethionine Decarboxylase | S-Adenosyl-L-methionine + H+ -> S-Adenosylmethioninamine + CO2 | cytosol | 4.1.1.50 | - | -
L-Arginine:glycine amidinotransferase | 4-Aminobutanoate + L-arginine <-> 4-Guanidinobutanoate + Ornithine | cytosol | - | SAG0324_RS121175 or fsa or SAG0324_RS120810 or SAG0324_RS119740 | -
ornithine transaminase | 2-Oxoglutarate + Ornithine -> L-Glutamate 5-semialdehyde + L-glutamate | cytosol | 2.6.1.13 | - | -
Glutamate-5-semialdehyde dehydrogenase, reversible | L-Glutamate 5-phosphate + H+ + NADPH <-> L-Glutamate 5-semialdehyde + NADP+ + phosphate | cytosol | 1.2.1.41 | 1154915.3.598.peg | -
glutamate 5-kinase | ATP + L-glutamate -> ADP + L-Glutamate 5-phosphate | cytosol | 2.7.2.11 | 1154915.3.599.peg | -
Arginine deiminase | L-arginine + H2O -> L-citrulline + Ammonium | cytosol | 3.5.3.6 | (WP_000194840.1 or SAG0324_RS122010) or (WP_000194840.1 or SAG0324_RS122010) | -
Carbamate kinase | ATP + CO2 + Ammonium <-> ADP + Carbamoyl phosphate + 2 H+ | cytosol | 2.7.2.2 | WP_000237846.1 or SAG0324_RS116285 or SAG0324_RS121990 or arcC | -
N-acetylornithine carbamoyltransferase | N(2)-acetyl-L-ornithine + Carbamoyl phosphate -> N-Acetyl-L-citrulline + phosphate | cytosol | 2.1.3.9 | SAG0324_RS119485 or WP_001203817.1 or WP_000141746.1 or SAG0324_RS120805 or WP_000141859.1 | -
Creatinine iminohydrolase | creatinine + H2O + H+ <-> N-Methylhydantoin + Ammonium | cytosol | - | SAG0324_RS118295 | -
L-Erythro-4-Hydroxyglutamate:2-Oxoglutarate Aminotransferase | 2-Oxoglutarate + erythro-4-hydroxy-L-glutamate(1-) -> 4-hydroxy-2-oxoglutarate(2-) + L-glutamate | cytosol | 2.6.1.1 | WP_000221828.1 or SAG0324_RS114340 | -
2-dehydro-3-deoxy-phosphogluconate aldolase | 4-hydroxy-2-oxoglutarate(2-) <-> glyoxylate + Pyruvate | cytosol | 4.1.2.14 | ((SAG0324_RS118060 or SAG0324_RS121390) and (SAG0324_RS121390 or SAG0324_RS118060)) or (SAG0324_RS118060 or SAG0324_RS121390) | -
gamma-glutamyl-gamma aminobutyric acid dehydrogenase | gamma-glutamyl-gamma-butyraldehyde + H2O + NADP+ <-> gamma-glutamyl-gamma aminobutyric acid + 2 H+ + NADPH | cytosol | 1.2.1.- | WP_000542450.1 or SAG0324_RS113195 | -
Gamma-glutamyl-gamma aminobutyric acid dehydrogenase, NAD | gamma-glutamyl-gamma-butyraldehyde + H2O + NAD+ <-> gamma-glutamyl-gamma aminobutyric acid + 2 H+ + NADH | cytosol | 1.2.1.- | WP_000542450.1 or SAG0324_RS113195 | -
methylthioadenosine nucleosidase | 5-Methylthioadenosine + H2O -> 5-Methylthio-D-ribose + Adenine | cytosol | 3.2.2.16 | SAG0324_RS119840 and SAG0324_RS119840 | -
L-ProlineNADP+ 5-oxidoreductase | NADP+ + L-proline <-> 1-Pyrroline-5-carboxylate + 2 H+ + NADPH | cytosol | 1.5.1.2 | WP_001904657.1 or SAG0324_RS114875 | -
L-ProlineNAD+ 5-Oxidoreductase | NAD+ + L-proline -> 1-Pyrroline-5-carboxylate + 2 H+ + NADH | cytosol | 1.5.1.2, 1.5.99.8 | SAG0324_RS114875 or WP_001904657.1 | -
Succinylarginine dihydrolase | 2 H2O + 2 H+ + N2-Succinyl-L-arginine -> CO2 + 2 Ammonium + N2-Succinyl-L-ornithine | cytosol | 2.6.1.69 | SAG0324_RS122010 or WP_000194840.1 | -

Subsystem: Arginine and proline metabolism